Pathway: Biotin metabolism - Brucella suis VBI22
KEGG pathway bsv00780
Organism: Brucella suis VBI22 (Prokaryotes > Bacteria > Alphaproteobacteria > Brucella)
The steps and any description are KEGG's general ones. This genome's genes are matched to them by orthology.
Class: Metabolism > Metabolism of cofactors and vitamins

Biotin (vitamin H or vitamin B7) is the essential cofactor of biotin-dependent carboxylases, such as pyruvate carboxylase and acetyl-CoA carboxylase. Mammals cannot synthesize biotin, while in bacteria, fungi, and plants it is synthesized from pimelate thioester through different pathways. In E. coli and many organisms, pimelate thioester is derived from malonyl-ACP. The pathway starts with the methylation to malonyl-ACP methyl ester, followed by the fatty acid chain elongation cycle to form pimeloyl-ACP methyl ester, which is then demethylated to form pimeloyl-ACP. Pimeloyl-ACP is converted to biotin through the final four steps in the biotin bicyclic ring assembly, which are conserved among biotin-producing organisms. In B. subtilis, biotin is derived from pimeloyl-ACP formed by oxidative cleavage of long-chain acyl-ACPs. Some bacteria synthesize biotin from pimeloyl-CoA derived from pimelate. Biotin is covalently attached to biotin-dependent carboxylase by biotin protein ligase, also known as holocarboxylase synthase in mammals, to form an active holocarboxylase. After degradation of the biotinylated carboxylase into biocytin, it is further degraded by biotinidase to release free biotin, which is recycled in holocarboxylase synthesis. Biotin is catabolized by beta-oxidation of the valeric acid side chain or oxidation of sulfur in the heterocyclic ring.

Biotin biosynthesis, pimeloyl-ACP/CoA => biotin (module M00123, complete in this genome):
Step 1: Pimeloyl-[acyl-carrier protein] => 8-Amino-7-oxononanoate. Pimeloyl-[acyl-carrier protein] + L-Alanine <=> 8-Amino-7-oxononanoate + Acyl-carrier protein + CO2 (R10124, EC 2.3.1.47). Catalysed by 8-amino-7-oxononanoate synthase: bioF (BSVBI22_B0486).
Step 2: New starting compound: Pimeloyl-CoA => 8-Amino-7-oxononanoate. Pimeloyl-CoA + L-Alanine <=> 8-Amino-7-oxononanoate + CoA + CO2 (R03210, EC 2.3.1.47). Catalysed by 8-amino-7-oxononanoate synthase: bioF.
Step 3: 8-Amino-7-oxononanoate => 7,8-Diaminononanoate. S-Adenosyl-L-methionine + 8-Amino-7-oxononanoate <=> S-Adenosyl-4-methylthio-2-oxobutanoate + 7,8-Diaminononanoate (R03231, EC 2.6.1.62). Catalysed by adenosylmethionine---8-amino-7-oxononanoate aminotransferase: bioA (BSVBI22_B0484).
Step 4: 7,8-Diaminononanoate => Dethiobiotin. ATP + 7,8-Diaminononanoate + CO2 <=> ADP + Orthophosphate + Dethiobiotin (R03182, EC 6.3.3.3). Catalysed by dethiobiotin synthetase: bioD (BSVBI22_B0485).
Step 5: Dethiobiotin => Biotin. Dethiobiotin + Sulfur donor + 2 S-Adenosyl-L-methionine + 2 e- + 2 H+ <=> Biotin + 2 L-Methionine + 2 5'-Deoxyadenosine (R01078, EC 2.8.1.6). Catalysed by biotin synthase: bioB (BSVBI22_B0487).

Pimeloyl-ACP biosynthesis, BioC-BioH pathway, malonyl-ACP => pimeloyl-ACP (module M00572, partly present):
Step 1: Malonyl-[acyl-carrier protein] => Malonyl-[acp] methyl ester. Reaction R09543. No gene is listed for this step.
Step 2: Malonyl-[acp] methyl ester => 3-Ketoglutaryl-[acp] methyl ester. Malonyl-[acp] methyl ester + Malonyl-[acyl-carrier protein] <=> 3-Ketoglutaryl-[acp] methyl ester + CO2 + Acyl-carrier protein (R10115, EC 2.3.1.179, 2.3.1.41). Catalysed by 3-oxoacyl-[acyl-carrier-protein] synthase I: fabB (BSVBI22_A2168); 3-oxoacyl-[acyl-carrier-protein] synthase II: fabF (BSVBI22_A0462), BSVBI22_A0849, BSVBI22_A0850.
Step 3: 3-Ketoglutaryl-[acp] methyl ester => 3-Hydroxyglutaryl-[acp] methyl ester. 3-Ketoglutaryl-[acp] methyl ester + NADPH + H+ <=> 3-Hydroxyglutaryl-[acp] methyl ester + NADP+ (R10116, EC 1.1.1.100). Catalysed by 3-oxoacyl-[acyl-carrier protein] reductase: fabG (BSVBI22_A0459), BSVBI22_B0030, fabG (BSVBI22_B0392), fabG (BSVBI22_B0769), fabG (BSVBI22_B1004).
Step 4: 3-Hydroxyglutaryl-[acp] methyl ester => Enoylglutaryl-[acp] methyl ester. 3-Hydroxyglutaryl-[acp] methyl ester <=> Enoylglutaryl-[acp] methyl ester + H2O (R10117, EC 4.2.1.59). Catalysed by 3-hydroxyacyl-[acyl-carrier-protein] dehydratase: fabZ (BSVBI22_A1148).
Step 5: Enoylglutaryl-[acp] methyl ester => Glutaryl-[acp] methyl ester. Enoylglutaryl-[acp] methyl ester + NADPH + H+ <=> Glutaryl-[acp] methyl ester + NADP+ (R10118, EC 1.3.1.10). Catalysed by enoyl-[acyl-carrier protein] reductase I: fabI-1 (BSVBI22_A0421), fabI-2 (BSVBI22_A2167).
Step 6: Glutaryl-[acp] methyl ester => 3-Ketopimeloyl-[acp] methyl ester. Glutaryl-[acp] methyl ester + Malonyl-[acyl-carrier protein] <=> 3-Ketopimeloyl-[acp] methyl ester + CO2 + Acyl-carrier protein (R10119, EC 2.3.1.179, 2.3.1.41). Catalysed by 3-oxoacyl-[acyl-carrier-protein] synthase I: fabB; 3-oxoacyl-[acyl-carrier-protein] synthase II: fabF, BSVBI22_A0849, BSVBI22_A0850.
Step 7: 3-Ketopimeloyl-[acp] methyl ester => 3-Hydroxypimeloyl-[acp] methyl ester. 3-Ketopimeloyl-[acp] methyl ester + NADPH + H+ <=> 3-Hydroxypimeloyl-[acp] methyl ester + NADP+ (R10120, EC 1.1.1.100). Catalysed by 3-oxoacyl-[acyl-carrier protein] reductase: fabG, BSVBI22_B0030.
Step 8: 3-Hydroxypimeloyl-[acp] methyl ester => Enoylpimeloyl-[acp] methyl ester. 3-Hydroxypimeloyl-[acp] methyl ester <=> Enoylpimeloyl-[acp] methyl ester + H2O (R10121, EC 4.2.1.59). Catalysed by 3-hydroxyacyl-[acyl-carrier-protein] dehydratase: fabZ.
Step 9: Enoylpimeloyl-[acp] methyl ester => Pimeloyl-[acyl-carrier protein] methyl ester. Enoylpimeloyl-[acp] methyl ester + NADPH + H+ <=> Pimeloyl-[acyl-carrier protein] methyl ester + NADP+ (R10122, EC 1.3.1.10). Catalysed by enoyl-[acyl-carrier protein] reductase I: fabI-1, fabI-2.
Step 10: Pimeloyl-[acyl-carrier protein] methyl ester => Pimeloyl-[acyl-carrier protein]. Reaction R09725. No gene is listed for this step.

Further reactions:
8-Amino-7-(carboxyamino)nonanoate => Dethiobiotin. 8-Amino-7-(carboxyamino)nonanoate + ATP <=> Dethiobiotin + ADP + Orthophosphate (R12934, EC 6.3.3.3). Catalysed by dethiobiotin synthetase: bioD.
Biotin => Biotinyl-5'-AMP. ATP + Biotin <=> Diphosphate + Biotinyl-5'-AMP (R01074, EC 6.3.4.15). Catalysed by BirA family transcriptional regulator, biotin operon repressor / biotin---[acetyl-CoA-carboxylase] ligase: BSVBI22_A0812.
Biotinyl-5'-AMP => Holo-[carboxylase]. Biotinyl-5'-AMP + Apo-[carboxylase] <=> AMP + Holo-[carboxylase] (R05145, EC 6.3.4.15). Catalysed by BirA family transcriptional regulator, biotin operon repressor / biotin---[acetyl-CoA-carboxylase] ligase: BSVBI22_A0812.

Modules complete in this genome:
Biotin biosynthesis, pimeloyl-ACP/CoA => biotin (M00123)
